AGORA 1.03 Corynebacterium durum F0235: Glycine, serine, alanine, and threonine metabolism
Organism: Corynebacterium durum F0235
16 reactions and 19 genes.

- L-aspartate(1-) + ATP -> 4-Phospho-L-aspartate + ADP in the cytosol. aspartate kinase, irreversible, encoded by 1035195.3.peg.394.
- L-Aspartate 4-semialdehyde + NADP+ + phosphate <-> 4-Phospho-L-aspartate + H+ + NADPH in the cytosol. aspartate-semialdehyde dehydrogenase (EC 1.2.1.11), encoded by 1035195.3.peg.395.
- Choline + NAD+ -> betaine aldehyde + H+ + NADH in the cytosol. choline dehydrogenase (EC 1.1.1, 1.1.1.1), encoded by g.29106.CDS.404 or (g.29106.CDS.2429 or g.29106.CDS.135).
- betaine aldehyde + H2O + NAD+ -> glycine betaine + 2 H+ + NADH in the cytosol. betaine-aldehyde dehydrogenase (EC 1.2.1.8), encoded by g.29106.CDS.296.
- betaine aldehyde + H2O + NADP+ -> glycine betaine + 2 H+ + NADPH in the cytosol. betaine-aldehyde dehydrogenase (EC 1.2.1.8), encoded by g.29106.CDS.296.
- S-Aminomethyldihydrolipoylprotein + 5,6,7,8-Tetrahydrofolate -> Dihydrolipolprotein + 5,10-Methylenetetrahydrofolate + Ammonium in the cytosol. glycine cleavage complex (EC 2.1.2.10), encoded by g.29106.CDS.851.
- Dihydrolipolprotein + NAD+ -> H+ + Lipoylprotein + NADH in the cytosol. glycine-cleavage complex (EC 1.8.1.4), encoded by g.29106.CDS.2519 or g.29106.CDS.781.
- L-serine + 5,6,7,8-Tetrahydrofolate <-> Glycine + H2O + 5,10-Methylenetetrahydrofolate in the cytosol. Glycine Hydroxymethyltransferase, Reversible (EC 2.1.2.1), encoded by 1035195.3.peg.62.
- L-homoserine + NAD+ <-> L-Aspartate 4-semialdehyde + H+ + NADH in the cytosol. homoserine dehydrogenase (NADH), encoded by 1035195.3.peg.188.
- L-homoserine + NADP+ <-> L-Aspartate 4-semialdehyde + H+ + NADPH in the cytosol. homoserine dehydrogenase (NADPH) (EC 1.1.1.3), encoded by 1035195.3.peg.188.
- ATP + L-homoserine -> ADP + H+ + O-phosphonato-L-homoserine(2-) in the cytosol. homoserine kinase (EC 2.7.1.39), encoded by 1035195.3.peg.189.
- H2O + O-phosphonato-L-homoserine(2-) -> phosphate + L-threonine in the cytosol. Threonine Synthase (EC 4.2.3.1), encoded by 1035195.3.peg.1686.
- L-threonine -> 2-Oxobutanoate + Ammonium in the cytosol. L-Threonine Deaminase (EC 4.3.1.19), encoded by 1035195.3.peg.1456.
- 3-Phospho-D-glycerate + NAD+ <-> 3-phosphonatooxypyruvate(3-) + H+ + NADH in the cytosol. 3-Phospho-D-glycerateNAD+ 2-oxidoreductase, encoded by 1035195.3.peg.366.
- 3-phosphonatooxypyruvate(3-) + L-glutamate(1-) -> 2-Oxoglutarate + O-Phospho-L-serine in the cytosol. Phosphoserine Transaminase (EC 2.6.1.52), encoded by 1035195.3.peg.11.
- H2O + O-Phospho-L-serine -> phosphate + L-serine in the cytosol. Phosphoserine Phosphatase (L-Serine) (EC 3.1.3.3), encoded by 1035195.3.peg.434 or 1035195.3.peg.528 or 1035195.3.peg.678.